One subsystem of Yersinia pestis Pestoides F (ModelSEED/ProjectNotebooks), a genome-scale metabolic model of Yersinia pestis Pestoides F: 16 reactions and 18 genes.
The model file names no subsystems; reactions are grouped by the subsystem or pathway that their identifiers have in BiGG, VMH, KEGG or MetaCyc, so a group may be only a fragment of its pathway.

1. D-Altronate:NAD+ 3-oxidoreductase, EC 1.1.1.58
   NAD + D-Altronate ⇌ H+ + NADH + D-Tagaturonate  (cytosol)
   Genes: peg_537

2. D-Galacturonate ketol-isomerase, EC 5.3.1.12
   D-Galacturonate ⇌ D-Tagaturonate  (cytosol)
   Genes: peg_536

3. D-mannonate hydro-lyase, EC 4.2.1.8
   D-Mannonate → 2-keto-3-deoxygluconate + H2O  (cytosol)
   Genes: peg_2423

4. D-arabinitol:NAD 4-oxidoreductase, EC 1.1.1.11
   D-Lyxitol + NAD ⇌ H+ + NADH + D-Lyxulose  (cytosol)
   Genes: peg_957

5. D-Xylose ketol-isomerase, EC 5.3.1.5
   Xylose ⇌ D-Lyxulose  (cytosol)
   Genes: peg_3703

6. ATP:D-xylulose 5-phosphotransferase, EC 2.7.1.17
   ATP + D-Lyxulose ⇌ D-Xylulose5-phosphate + ADP  (cytosol)
   Genes: peg_3704 or peg_2415

7. L-ribulose-5-phosphate 4-epimerase, EC 5.1.3.4
   L-ribulose-5-phosphate ⇌ D-Xylulose5-phosphate  (cytosol)
   Genes: peg_1036 or peg_2996

8. D-Glucuronate ketol-isomerase, EC 5.3.1.12
   Glucuronate ⇌ D-Fructuronate  (cytosol)
   Genes: peg_536

9. D-Mannonate:NAD+ 5-oxidoreductase, EC 1.1.1.57
   D-Mannonate + NAD ⇌ H+ + D-Fructuronate + NADH  (cytosol)
   Genes: peg_2425

10. L-Arabinose ketol-isomerase, EC 5.3.1.4
   L-Arabinose ⇌ L-Ribulose  (cytosol)
   Genes: peg_1017

11. ATP:L-ribulose 5-phosphotransferase, EC 2.7.1.16
   L-Ribulose + ATP ⇌ L-ribulose-5-phosphate + ADP  (cytosol)
   Genes: peg_1016

12. UTP:alpha-D-glucose-1-phosphate uridylyltransferase, EC 2.7.7.9
   Glucose-1-phosphate + UTP ⇌ PPi + UDP-glucose  (cytosol)
   Genes: peg_1514 and peg_1513

13. UDPglucose:NAD+ oxidoreductase, EC 1.1.1.22
   UDP-glucose + H2O + 2 NAD ⇌ 3 H+ + 2 NADH + UDPglucuronate  (cytosol)
   Genes: peg_1085

14. D-Altronate hydro-lyase, EC 4.2.1.7
   D-Altronate → 2-keto-3-deoxygluconate + H2O  (cytosol)
   Genes: peg_538

15. ATP:D-ribulose 5-phosphotransferase, EC 2.7.1.16, 2.7.1.47
   ATP + D-Ribulose ⇌ D-Ribulose5-phosphate + ADP  (cytosol)
   Genes: peg_421 or peg_1016

16. ATP:L-rhamnulose 1-phosphotransferase, EC 2.7.1.5
   L-Lyxulose + ATP ⇌ L-Xylulose 1-phosphate + ADP  (cytosol)
   Genes: peg_3570

Subsystem: Pentose and glucuronate interconversions